One subsystem of KBase model GCF_000011965.2, a genome-scale metabolic model of Ruegeria pomeroyi DSS-3: 13 reactions and 15 genes.
The model file names no subsystems; reactions are grouped by the subsystem or pathway that their identifiers have in BiGG, VMH, KEGG or MetaCyc, so a group may be only a fragment of its pathway.

1. acetyl-CoA:L-serine O-acetyltransferase, EC 2.3.1.30
   Acetyl-CoA + L-Serine → CoA + O-Acetyl-L-serine  (cytosol)
   Genes: SPO_RS11400

2. O3-acetyl-L-serine:hydrogen-sulfide 2-amino-2-carboxyethyltransferase, EC 2.5.1.47, 2.5.1.65
   H2S + O-Acetyl-L-serine → Acetate + L-Cysteine  (cytosol)
   Genes: SPO_RS09750 and SPO_RS11395

3. L-Cysteine hydrogen-sulfide-lyase (deaminating; pyruvate-forming), EC 4.1.99.1, 4.4.1.1, 4.4.1.28
   H2O + L-Cysteine → NH3 + Pyruvate + H+ + H2S  (cytosol)
   Genes: SPO_RS02090 and SPO_RS16940

4. O4-succinyl-L-homoserine:hydrogen sulfide S-(3-amino-3-carboxypropyl)transferase, EC 2.5.1.-, 2.5.1.48
   H2S + O-Succinyl-L-homoserine → Succinate + Homocysteine  (cytosol)
   Genes: SPO_RS07295 and SPO_RS05845 and SPO_RS12055

5. S-Adenosyl-L-methionine:L-homocysteine S-methyltransferase, EC 2.1.1.10
   S-Adenosyl-L-methionine + Homocysteine → S-Adenosyl-homocysteine + L-Methionine + H+  (cytosol)
   Genes: SPO_RS17205

6. S-Adenosyl-L-homocysteine hydrolase, EC 3.3.1.1
   H2O + S-Adenosyl-homocysteine ⇌ Homocysteine + Adenosine  (cytosol)
   Genes: SPO_RS19595

7. 5-Methyltetrahydrofolate:L-homocysteine S-methyltransferase, EC 2.1.1.13
   Homocysteine + 5-Methyltetrahydrofolate → L-Methionine + Tetrahydrofolate  (cytosol)

8. ATP:L-methionine S-adenosyltransferase, EC 2.5.1.6
   H2O + ATP + L-Methionine → Phosphate + PPi + S-Adenosyl-L-methionine + H+  (cytosol)
   Genes: SPO_RS19835

9. L-methionine:oxidized-thioredoxin S-oxidoreductase, EC 1.8.4.13, 1.8.4.14
   H2O + L-Methionine + trdox ⇌ L-Methionine S-oxide + trdrd  (cytosol)
   Genes: SPO_RS18980

10. O-acetyl-L-homoserine acetate-lyase (L-homocysteine forming)
   H2S2O3 + O-Acetyl-L-homoserine + trdrd → Acetate + H+ + Sulfite + Homocysteine + trdox  (cytosol)
   Genes: SPO_RS06880 and SPO_RS05845 and SPO_RS07295 and SPO_RS12055

11. O-acetyl-L-homoserine:hydrogen sulfide S-(3-amino-3-carboxypropyl)transferase, EC 2.5.1.49, 4.2.99.10
   H2S + O-Acetyl-L-homoserine → Acetate + Homocysteine  (cytosol)
   Genes: SPO_RS06880 and SPO_RS05845 and SPO_RS07295 and SPO_RS12055

12. S-methyl-5'-thioadenosine:phosphate S-methyl-5-thio-alpha-D-ribosyl-transferase, EC 2.4.2.28
   Phosphate + 5-Methylthioadenosine ⇌ Adenine + methylthioribose-1-phosphate  (cytosol)
   Genes: SPO_RS15505

13. Succinyl-CoA:L-homoserine O-succinyltransferase, EC 2.3.1.46
   Succinyl-CoA + L-Homoserine → CoA + O-Succinyl-L-homoserine  (cytosol)
   Genes: SPO_RS08800

Genes: SPO_RS11400, SPO_RS17205, SPO_RS09750, SPO_RS11395, SPO_RS15505, SPO_RS07295, SPO_RS05845, SPO_RS12055, SPO_RS06880, SPO_RS02090, SPO_RS16940, SPO_RS19835, SPO_RS18980, SPO_RS19595, SPO_RS08800

Subsystem: Cysteine and methionine metabolism